Lactobacillus plantarum strain L. plantarum A6 (Tjmoutinho/Lactobacillus): Glutathione metabolism
Organism: Lactiplantibacillus plantarum
5 reactions and 5 genes.
The model file names no subsystems; reactions are grouped by the subsystem or pathway that their identifiers have in BiGG, VMH, KEGG or MetaCyc, so a group may be only a fragment of its pathway.

1. L-cysteinylglycine dipeptidase (rxn00650_c), EC 3.4.11.1, 3.4.11.2, 3.4.11.23
   H2O + Cys-Gly <=> Glycine + L-Cysteine  (cytosol)
   Genes: 1590_._625_._peg_._349 or 1590_._625_._peg_._1460

2. gamma-L-Glutamyl-L-cysteine:glycine ligase (ADP-forming) (rxn00351_c), EC 6.3.2.3
   ATP + Glycine + gamma-Glutamylcysteine => ADP + Phosphate + GSH + H+  (cytosol)
   Genes: 1590_._625_._peg_._2108

3. Glutathione:hydrogen-peroxide oxidoreductase (rxn00205_c), EC 1.11.1.9
   H2O2 + 2 GSH => 2 H2O + Oxidized glutathione  (cytosol)
   Genes: 1590_._625_._peg_._317 or 1590_._625_._peg_._317

4. Thiosulfate:thiol sulfurtransferase (rxn06060_c), EC 2.8.1.3
   2 GSH + H2S2O3 <=> H+ + Sulfite + Oxidized glutathione + H2S  (cytosol)
   Genes: 1590_._625_._peg_._1981

5. L-Glutamate:L-cysteine gamma-ligase (ADP-forming) (rxn00646_c), EC 6.3.2.2
   ATP + L-Glutamate + L-Cysteine => ADP + Phosphate + H+ + gamma-Glutamylcysteine  (cytosol)
   Genes: 1590_._625_._peg_._2108